galactolipid synthesis, eukaryotic pathway in an organism or community that the file does not name
Subsystem of Model Exported from COBRA Toolbox (emilpaulitz/PCM), a genome-scale metabolic model of an organism or community that the file does not name. It holds 11 reactions and 3 genes.

reaction | equation | compartment | EC | gene rule | PMID
monogalactosyldiacylglycerol synthase | UDP-alpha-D-galactose [chloroplast] + [GL0201] DG(16:0/18:2(9Z,12Z)), eukaryotic [chloroplastMembrane] -> Uridine diphosphate [chloroplast] + H+, proton [chloroplast] + [GL0501] MGDG(16:0/18:2(9Z,12Z)), eukaryotic [chloroplastMembrane] | several | 2.4.1.46 | - | 11553816
omega-6 fatty acid desaturase, chloroplastic | O2, oxygen [chloroplast] + 2 H+, proton [chloroplast] + 2 Reduced ferredoxin [chloroplast] + [GL0501] MGDG(18:1(9Z)/18:2(9Z,12Z)) [chloroplastMembrane] -> 2 H2O, water [chloroplast] + 2 Oxidized ferredoxin [chloroplast] + [GL0501] MGDG(18:2(9Z,12Z)/18:2(9Z,12Z)) [chloroplastMembrane] | several | 1.14.19.23 | ATN13_4G38080 | -
sn-2 acyl-lipid omega-3 desaturase, chloroplastic | O2, oxygen [chloroplast] + 2 H+, proton [chloroplast] + 2 Reduced ferredoxin [chloroplast] + [GL0501] MGDG(18:2(9Z,12Z)/18:2(9Z,12Z)) [chloroplastMembrane] -> 2 H2O, water [chloroplast] + 2 Oxidized ferredoxin [chloroplast] + [GL0501] MGDG(18:2(9Z,12Z)_18:3(9Z,12Z,15Z)) [chloroplastMembrane] | several | 1.14.19.35 | ATN13_3G20070 or ATN13_5G14340 | 15545277
sn-2 acyl-lipid omega-3 desaturase, chloroplastic | O2, oxygen [chloroplast] + 2 H+, proton [chloroplast] + 2 Reduced ferredoxin [chloroplast] + [GL0501] MGDG(18:2(9Z,12Z)_18:3(9Z,12Z,15Z)) [chloroplastMembrane] -> 2 H2O, water [chloroplast] + 2 Oxidized ferredoxin [chloroplast] + [GL0501] MGDG(18:3(9Z,12Z,15Z)/18:3(9Z,12Z,15Z)) [chloroplastMembrane] | several | 1.14.19.35 | ATN13_3G20070 or ATN13_5G14340 | 15545277
sn-2 acyl-lipid omega-3 desaturase, chloroplastic | O2, oxygen [chloroplast] + 2 H+, proton [chloroplast] + 2 Reduced ferredoxin [chloroplast] + [GL0501] MGDG(16:0/18:2(9Z,12Z)), eukaryotic [chloroplastMembrane] -> 2 H2O, water [chloroplast] + 2 Oxidized ferredoxin [chloroplast] + [GL0501] MGDG(16:0/18:3(9Z,12Z,15Z)), eukaryotic [chloroplastMembrane] | several | 1.14.19.35 | ATN13_3G20070 or ATN13_5G14340 | 15545277
omega-6 fatty acid desaturase, chloroplastic | O2, oxygen [chloroplast] + 2 H+, proton [chloroplast] + 2 Reduced ferredoxin [chloroplast] + [GL0501] DGDG(18:1(9Z)_18:2(9Z,12Z)) [chloroplastMembrane] -> 2 H2O, water [chloroplast] + 2 Oxidized ferredoxin [chloroplast] + [GL0501] DGDG(18:2(9Z,12Z)/18:2(9Z,12Z)) [chloroplastMembrane] | several | 1.14.19.23 | ATN13_4G38080 | -
sn-2 acyl-lipid omega-3 desaturase, chloroplastic | O2, oxygen [chloroplast] + 2 H+, proton [chloroplast] + 2 Reduced ferredoxin [chloroplast] + [GL0501] DGDG(18:2(9Z,12Z)/18:2(9Z,12Z)) [chloroplastMembrane] -> 2 H2O, water [chloroplast] + 2 Oxidized ferredoxin [chloroplast] + [GL0501] DGDG(18:2(9Z,12Z)_18:3(9Z,12Z,15Z)) [chloroplastMembrane] | several | 1.14.19.35 | ATN13_3G20070 or ATN13_5G14340 | 15545277
sn-2 acyl-lipid omega-3 desaturase, chloroplastic | O2, oxygen [chloroplast] + 2 H+, proton [chloroplast] + 2 Reduced ferredoxin [chloroplast] + [GL0501] DGDG(18:2(9Z,12Z)_18:3(9Z,12Z,15Z)) [chloroplastMembrane] -> 2 H2O, water [chloroplast] + 2 Oxidized ferredoxin [chloroplast] + [GL0501] DGDG(18:3(9Z,12Z,15Z)/18:3(9Z,12Z,15Z)) [chloroplastMembrane] | several | 1.14.19.35 | ATN13_3G20070 or ATN13_5G14340 | 15545277
sn-2 acyl-lipid omega-3 desaturase, chloroplastic | O2, oxygen [chloroplast] + 2 H+, proton [chloroplast] + 2 Reduced ferredoxin [chloroplast] + [GL0501] DGDG(16:0/18:2(9Z,12Z)), eukaryotic [chloroplastMembrane] -> 2 H2O, water [chloroplast] + 2 Oxidized ferredoxin [chloroplast] + [GL0501] DGDG(16:0/18:3(9Z,12Z,15Z)), eukaryotic [chloroplastMembrane] | several | 1.14.19.35 | ATN13_3G20070 or ATN13_5G14340 | 15545277
digalactosyldiacylglycerol synthase | UDP-alpha-D-galactose [chloroplast] + [GL0501] MGDG(16:0/18:2(9Z,12Z)), eukaryotic [chloroplastMembrane] -> Uridine diphosphate [chloroplast] + H+, proton [chloroplast] + [GL0501] DGDG(16:0/18:2(9Z,12Z)), eukaryotic [chloroplastMembrane] | several | 2.4.1.241 | - | -
monogalactosyldiacylglycerol synthase | UDP-alpha-D-galactose [chloroplast] + [GL0201] DG(18:2(9Z,12Z)/18:2(9Z,12Z)) [chloroplastMembrane] -> Uridine diphosphate [chloroplast] + H+, proton [chloroplast] + [GL0501] MGDG(18:2(9Z,12Z)/18:2(9Z,12Z)) [chloroplastMembrane] | several | 2.4.1.46 | - | 11553816